Salmonella enterica subsp. enterica serovar Typhimurium str. LT2 (cnapy-org/metabolic-pathway-maps): 1 2 Propanediol Catabolism
Organism: Salmonella enterica subsp. enterica serovar Typhimurium str. LT2
4 reactions and 7 genes.

1. R Propane 1 2 diol dehydratase (12PPDRDH)
   (R)-Propane-1,2-diol → H2O + Propanal  (cytosol)
   Genes: pduG and pduD and pduC and pduE and pduH

2. Alcohol dehydrogenase Propanal (ALCD3ir), EC 1.1.1.1, 1.1.1.2, 1.1.1.202
   H+ + NADH + Propanal ⇌ NAD+ + 1-Propanol  (cytosol)
   Genes: pduQ

3. Methylmalonate-semialdehyde dehydrogenase (propanol) (MMSAD2), EC 1.2.1.87
   CoA + NAD+ + Propanal ⇌ H+ + NADH + Propanoyl-CoA  (cytosol)
   Genes: pduP

4. Propanediol dehydratase (PPDD), EC 4.2.1.28
   (S)-Propane-1,2-diol → H2O + Propanal  (cytosol)
   Genes: pduG and pduD and pduC and pduE and pduH

Genes: pduG, pduD, pduC, pduE, pduH, pduQ, pduP